# Pyruvate metabolism - Lysinibacillus sp. 2017
KEGG pathway lyz00620
Organism: Lysinibacillus sp. 2017 (Prokaryotes > Bacteria > Bacilli > Lysinibacillus)
Genes are placed on KEGG's reference pathway by orthology. The organism may not use every step.
Class: Metabolism > Carbohydrate metabolism

Pyruvate oxidation, pyruvate => acetyl-CoA (module M00307, complete in this genome):
1) Pyruvate + Thiamin diphosphate => 2-(alpha-Hydroxyethyl)thiamine diphosphate. Pyruvate + Thiamin diphosphate <=> 2-(alpha-Hydroxyethyl)thiamine diphosphate + CO2 (R00014, EC 1.2.4.1). Catalysed by pyruvate dehydrogenase E1 component subunit alpha: pdhA (DCE79_03615); pyruvate dehydrogenase E1 component subunit beta: DCE79_03620.
2) 2-(alpha-Hydroxyethyl)thiamine diphosphate + Enzyme N6-(lipoyl)lysine <=> [Dihydrolipoyllysine-residue acetyltransferase] S-acetyldihydrolipoyllysine + Thiamin diphosphate (R03270, EC 1.2.4.1). Catalysed by pyruvate dehydrogenase E1 component subunit alpha: pdhA; pyruvate dehydrogenase E1 component subunit beta: DCE79_03620.
3) [Dihydrolipoyllysine-residue acetyltransferase] S-acetyldihydrolipoyllysine <=> Acetyl-CoA + Enzyme N6-(dihydrolipoyl)lysine. Acetyl-CoA + Enzyme N6-(dihydrolipoyl)lysine <=> CoA + [Dihydrolipoyllysine-residue acetyltransferase] S-acetyldihydrolipoyllysine (R02569, EC 2.3.1.12). Catalysed by pyruvate dehydrogenase E2 component (dihydrolipoyllysine-residue acetyltransferase): DCE79_03625.
  Alternative to steps 1-3: Pyruvate => Acetyl-CoA. Pyruvate + CoA + NAD+ <=> Acetyl-CoA + CO2 + NADH + H+ (R00209, EC 1.2.1.104). Catalysed by pyruvate dehydrogenase E1 component subunit alpha: pdhA; pyruvate dehydrogenase E1 component subunit beta: DCE79_03620; dihydrolipoyl dehydrogenase: lpdA (DCE79_10975), lpdA (DCE79_06205), lpdA (DCE79_03630); pyruvate dehydrogenase E2 component (dihydrolipoyllysine-residue acetyltransferase): DCE79_03625. Alternatively: 2 Reduced ferredoxin + Acetyl-CoA + CO2 + 2 H+ <=> 2 Oxidized ferredoxin + Pyruvate + CoA (R01196, EC 1.2.7.11). Catalysed by 2-oxoglutarate/2-oxoacid ferredoxin oxidoreductase subunit alpha: DCE79_04910; 2-oxoglutarate/2-oxoacid ferredoxin oxidoreductase subunit beta: DCE79_04915.
4) Enzyme N6-(dihydrolipoyl)lysine <=> Enzyme N6-(lipoyl)lysine. Enzyme N6-(dihydrolipoyl)lysine + NAD+ <=> Enzyme N6-(lipoyl)lysine + NADH + H+ (R07618, EC 1.8.1.4). Catalysed by dihydrolipoyl dehydrogenase: lpdA.

Further reactions:
  Acetyl-CoA <=> Acetyl phosphate. Acetyl-CoA + Orthophosphate <=> CoA + Acetyl phosphate (R00230, EC 2.3.1.8). Catalysed by putative phosphotransacetylase: DCE79_07505, DCE79_07510.
  Oxaloacetate <=> (S)-Malate. (S)-Malate + NAD+ <=> Oxaloacetate + NADH + H+ (R00342, EC 1.1.1.37). Catalysed by malate dehydrogenase: mdh (DCE79_07525), mdh (DCE79_13305).
  Phosphoenolpyruvate => Pyruvate. ATP + Pyruvate <=> ADP + Phosphoenolpyruvate (R00200, EC 2.7.1.40). Catalysed by pyruvate kinase: pyk (DCE79_13330).
  Acetate <=> Acetyl adenylate. ATP + Acetate <=> Diphosphate + Acetyl adenylate (R00316, EC 6.2.1.1). Catalysed by acetyl-CoA synthetase: DCE79_13425.
  Acetyl adenylate <=> Acetyl-CoA. Acetyl adenylate + CoA <=> AMP + Acetyl-CoA (R00236, EC 6.2.1.1). Catalysed by acetyl-CoA synthetase: DCE79_13425.
  Acetyl-CoA => Acetoacetyl-CoA. 2 Acetyl-CoA <=> CoA + Acetoacetyl-CoA (R00238, EC 2.3.1.9). Catalysed by acetyl-CoA C-acetyltransferase: DCE79_02225, DCE79_04985, DCE79_05370.
  Acetyl-CoA => (S)-Malate. (S)-Malate + CoA <=> Acetyl-CoA + H2O + Glyoxylate (R00472, EC 2.3.3.9). Catalysed by malate synthase: DCE79_17895.
  (S)-Malate <=> Pyruvate. (S)-Malate + NAD+ <=> Pyruvate + CO2 + NADH + H+ (R00214, EC 1.1.1.38). Catalysed by malate dehydrogenase (oxaloacetate-decarboxylating): DCE79_06375.
  Pyruvate => Oxaloacetate. ATP + Pyruvate + HCO3- <=> ADP + Orthophosphate + Oxaloacetate (R00344, EC 6.4.1.1). Catalysed by pyruvate carboxylase: pyc (DCE79_03720).
  Acetate <=> Acetyl-CoA. Succinyl-CoA + Acetate <=> Acetyl-CoA + Succinate (R10343, EC 2.8.3.18). Catalysed by succinyl-CoA:acetate CoA-transferase: DCE79_17015, DCE79_04090.
  Acetyl-CoA => Malonyl-CoA. ATP + Acetyl-CoA + HCO3- <=> ADP + Orthophosphate + Malonyl-CoA (R00742, EC 6.4.1.2). Catalysed by acetyl-CoA carboxylase, biotin carboxylase subunit: accC (DCE79_11275); acetyl-CoA carboxylase carboxyl transferase subunit alpha: DCE79_13340; acetyl-CoA carboxylase carboxyl transferase subunit beta: DCE79_13345; acetyl-CoA carboxylase biotin carboxyl carrier protein: accB (DCE79_11280), DCE79_03845.
  Acetyl-CoA => alpha-Isopropylmalate. alpha-Isopropylmalate + CoA <=> Acetyl-CoA + 3-Methyl-2-oxobutanoic acid + H2O (R01213, EC 2.3.3.13). Catalysed by 2-isopropylmalate synthase: DCE79_08500, DCE79_09340.
  (R)-Lactate => Pyruvate. (R)-Lactate + 2 Ferricytochrome c <=> Pyruvate + 2 Ferrocytochrome c + 2 H+ (R00197, EC 1.1.2.4). Catalysed by D-lactate dehydrogenase (cytochrome): DCE79_08935.
  Oxaloacetate <=> Phosphoenolpyruvate. ATP + Oxaloacetate <=> ADP + Phosphoenolpyruvate + CO2 (R00341, EC 4.1.1.49). Catalysed by phosphoenolpyruvate carboxykinase (ATP): pckA (DCE79_13775).
  Phosphoenolpyruvate => Pyruvate. Nucleoside triphosphate + Pyruvate <=> NDP + Phosphoenolpyruvate (R02320, EC 2.7.1.40). Catalysed by pyruvate kinase: pyk.
  (S)-Malate <=> Fumarate. (S)-Malate <=> Fumarate + H2O (R01082, EC 4.2.1.2). Catalysed by fumarate hydratase, class I: DCE79_15895; fumarate hydratase, class II: fumC (DCE79_01185).
  (S)-Malate <=> Oxaloacetate. (S)-Malate + FAD <=> Oxaloacetate + FADH2 (R01257, EC 1.1.5.4). Catalysed by malate dehydrogenase (quinone): DCE79_18130.
  Acetaldehyde <=> Acetyl-CoA. Acetaldehyde + CoA + NAD+ <=> Acetyl-CoA + NADH + H+ (R00228, EC 1.2.1.10). Catalysed by acetaldehyde dehydrogenase (acetylating): DCE79_07495; acetaldehyde/propanal dehydrogenase: DCE79_01750.
  Acetaldehyde <=> Acetate. Acetaldehyde + NAD+ + H2O <=> Acetate + NADH + H+ (R00710, EC 1.2.1.3). Catalysed by aldehyde dehydrogenase (NAD+): DCE79_03375.
  Acetaldehyde <=> Acetate. Acetaldehyde + NADP+ + H2O <=> Acetate + NADPH + H+ (R00711, EC 1.2.1.-). Catalysed by aldehyde dehydrogenase: DCE79_18080, DCE79_01795.
  Ethanol <=> Acetaldehyde. Ethanol + NAD+ <=> Acetaldehyde + NADH + H+ (R00754, EC 1.1.1.1). Catalysed by S-(hydroxymethyl)glutathione dehydrogenase / alcohol dehydrogenase: DCE79_11540.
  (R)-S-Lactoylglutathione => (R)-Lactate. (R)-S-Lactoylglutathione + H2O <=> Glutathione + (R)-Lactate (R01736, EC 3.1.2.6). Catalysed by hydroxyacylglutathione hydrolase: DCE79_11705, DCE79_05085.
  (R)-S-Lactoylglutathione <=> Methylglyoxal. (R)-S-Lactoylglutathione <=> Glutathione + Methylglyoxal (R02530, EC 4.4.1.5). Catalysed by lactoylglutathione lyase: DCE79_08035, DCE79_06700.

Modules complete in this genome:
  Pyruvate oxidation, pyruvate => acetyl-CoA (M00307)
